L_lactis_310 (DriesClose/Validation-PaRMMoSaHN): cholesterol degradation to androstenedione II (cholesterol dehydrogenase)
Organism: an organism or community that the file does not name
23 reactions and 3 genes.

1. Succinyl-CoA:acetyl-CoA C-acyltransferase (rxn00598_c0), EC 2.3.1.9, 2.3.1.16
   CoA + 3-Oxoadipyl-CoA → Acetyl-CoA + Succinyl-CoA  (cytosol)
   Genes: MAHDIM_08525 or MAHDIM_10125

2. acetyl-CoA:propanoyl-CoA 2-C-acetyltransferase (rxn00676_c0), EC 2.3.1.9, 2.3.1.16
   Acetyl-CoA + Propionyl-CoA ⇌ CoA + 2-Methylacetoacetyl-CoA  (cytosol)
   Genes: MAHDIM_08525 or MAHDIM_10125

3. butanoyl-CoA:acetyl-CoA C-butanoyltransferase (rxn00874_c0), EC 2.3.1.9, 2.3.1.16
   Acetyl-CoA + Butyryl-CoA ⇌ CoA + 3-Oxohexanoyl-CoA  (cytosol)
   Genes: MAHDIM_08525 or MAHDIM_10125

4. Octanoyl-CoA:acetyl-CoA C-acyltransferase (rxn02680_c0), EC 2.3.1.9, 2.3.1.16
   Acetyl-CoA + Octanoyl-CoA ⇌ CoA + 3-Oxodecanoyl-CoA  (cytosol)
   Genes: MAHDIM_08525 or MAHDIM_10125

5. myristoyl-CoA:acetylCoA C-myristoyltransferase (rxn02804_c0), EC 2.3.1.9, 2.3.1.16
   Acetyl-CoA + Myristoyl-CoA ⇌ CoA + 3-Oxopalmitoyl-CoA  (cytosol)
   Genes: MAHDIM_08525 or MAHDIM_10125

6. Decanoyl-CoA:acetyl-CoA C-acyltransferase (rxn03243_c0), EC 2.3.1.9, 2.3.1.16
   Acetyl-CoA + Decanoyl-CoA ⇌ CoA + 3-Oxododecanoyl-CoA  (cytosol)
   Genes: MAHDIM_08525 or MAHDIM_10125

7. Hexanoyl-CoA:acetyl-CoA C-acyltransferase (rxn03248_c0), EC 2.3.1.9, 2.3.1.16
   Acetyl-CoA + Hexanoyl-CoA ⇌ CoA + 3-Oxooctanoyl-CoA  (cytosol)
   Genes: MAHDIM_08525 or MAHDIM_10125

8. rxn03796 (rxn03796_c0), EC 2.3.1.9, 2.3.1.16
   CoA + Benzoyl acetyl-CoA ⇌ H+ + Acetyl-CoA + Benzoyl-CoA  (cytosol)
   Genes: MAHDIM_08525 or MAHDIM_10125

9. Acyl-CoA:acetyl-CoA C-acyltransferase (rxn05831_c0), EC 2.3.1.9, 2.3.1.16
   Acetyl-CoA + Acyl-CoA ⇌ CoA + 3-Oxoacyl-CoA  (cytosol)
   Genes: MAHDIM_08525 or MAHDIM_10125

10. Lauroyl-CoA:acetyl-CoA C-acyltransferase (rxn06510_c0), EC 2.3.1.9, 2.3.1.16
   Acetyl-CoA + Lauroyl-CoA ⇌ CoA + 3-Oxotetradecanoyl-CoA  (cytosol)
   Genes: MAHDIM_08525 or MAHDIM_10125

11. rxn07681 (rxn07681_c0), EC 2.3.1.9, 2.3.1.16
   Acetyl-CoA + OPC6-CoA ⇌ CoA + 3-Oxo-OPC8-CoA  (cytosol)
   Genes: MAHDIM_08525 or MAHDIM_10125

12. rxn07685 (rxn07685_c0), EC 2.3.1.9, 2.3.1.16
   Acetyl-CoA + OPC4-CoA ⇌ CoA + 3-Oxo-OPC6-CoA  (cytosol)
   Genes: MAHDIM_08525 or MAHDIM_10125

13. rxn07689 (rxn07689_c0), EC 2.3.1.9, 2.3.1.16
   Acetyl-CoA + (+)-7-Isojasmonic acid CoA ⇌ CoA + 3-Oxo-OPC4-CoA  (cytosol)
   Genes: MAHDIM_08525 or MAHDIM_10125

14. rxn07727 (rxn07727_c0), EC 2.3.1.9, 2.3.1.16
   Acetyl-CoA + (4Z,7Z,10Z,13Z,16Z,19Z)-Docosahexaenoyl-CoA ⇌ CoA + (6Z,9Z,12Z,15Z,18Z,21Z)-3-Oxotetracosahexa-6,9,12,15,18,21-enoyl-CoA  (cytosol)
   Genes: MAHDIM_08525 or MAHDIM_10125

15. rxn07743 (rxn07743_c0), EC 2.3.1.9, 2.3.1.16
   Acetyl-CoA + (4Z,7Z,10Z,13Z,16Z)-Docosapentaenoyl-CoA ⇌ CoA + (6Z,9Z,12Z,15Z,18Z)-3-Oxotetracosapenta-6,9,12,15,18-enoyl-CoA  (cytosol)
   Genes: MAHDIM_08525 or MAHDIM_10125

16. 7-methyl-3-oxo-6-octenoyl-CoA:acetyl-CoA C-acyltransferase (rxn07880_c0), EC 2.3.1.9, 2.3.1.16
   CoA + 7-Methyl-3-oxo-6-octenoyl-CoA ⇌ Acetyl-CoA + 5-Methylhex-4-enoyl-CoA  (cytosol)
   Genes: MAHDIM_08525 or MAHDIM_10125

17. 3-methylcrotonyl-CoA:acetyl-CoA C-acyltransferase (rxn07884_c0), EC 2.3.1.9, 2.3.1.16
   CoA + 5-Methyl-3-oxo-4-hexenoyl-CoA ⇌ H+ + Acetyl-CoA + Dimethylacryloyl-CoA  (cytosol)
   Genes: MAHDIM_08525 or MAHDIM_10125

18. 3-ketoacyl-CoA thiolase (rxn08767_c0), EC 2.3.1.9, 2.3.1.16
   CoA + 3-Oxostearoyl-CoA → H+ + Acetyl-CoA + Palmitoyl-CoA  (cytosol)
   Genes: MAHDIM_08525 or MAHDIM_10125

19. 3-Hydroxy-2-methylpropanoate:NAD+ oxidoreductase (rxn15510_c0), EC 1.1.1.31
   NAD + (2R)-3-hydroxy-2-methylpropanoate ⇌ H+ + NADH + (2S)-2-methyl-3-oxopropanoate  (cytosol)
   Genes: MAHDIM_12565

20. 3alpha,7alpha,12alpha-trihydroxy-5beta-cholanoyl-CoA:propanoyl-CoA C-acyltransferase (rxn02639_c0), EC 2.3.1.176, 2.3.1.154
   Propionyl-CoA + Choloyl-CoA ⇌ CoA + 3alpha,7alpha,12alpha-Trihydroxy-5beta-24-oxocholestanoyl-CoA  (cytosol)
   Genes: MAHDIM_10125

21. acetyl-CoA C-acyltransferase, putative / 3-ketoacyl-CoA thiolase, putative (rxn03288_c0), EC 2.3.1.9, 2.3.1.16
   CoA + 3alpha,7alpha-Dihydroxy-5beta-24-oxocholestanoyl-CoA → Propionyl-CoA + Chenodeoxyglycocholoyl-CoA  (cytosol)
   Genes: MAHDIM_08525 or MAHDIM_10125

22. 4,8,12-Trimethyltridecanoyl-CoA:propanoyl-CoA C2-4,8,12-trimethyltridecanoyltransferase (rxn03636_c0), EC 2.3.1.176, 2.3.1.154
   Propionyl-CoA + 4,8,12-Trimethyltridecanoyl-CoA ⇌ CoA + 3-Oxopristanoyl-CoA  (cytosol)
   Genes: MAHDIM_10125

23. Propanoyl-CoA:acetyl-CoA C-acyltransferase (rxn14138_c0), EC 2.3.1.176, 2.3.1.154
   Propionyl-CoA + Chenodeoxycholoyl-CoA ⇌ CoA + 3alpha,7alpha-Dihydroxy-5beta-24-oxocholestanoyl-CoA  (cytosol)
   Genes: MAHDIM_10125